One subsystem of SRR9205575.asm1 (Gibbons-Lab/2021_microbiome_course_data), a genome-scale metabolic model of an organism or community that the file does not name: 10 reactions and 6 genes.
The model file names no subsystems; reactions are grouped by the subsystem or pathway that their identifiers have in BiGG, VMH, KEGG or MetaCyc, so a group may be only a fragment of its pathway.

1. Beta-glucosidase, EC 3.2.1.21, 3.2.1.74
   Cellobiose + H2O <-> 2 D-Glucose  (cytosol)
   Genes: k141_97_17 or k141_97_24
   KEGG R00306, R06104; MetaNetX MNXR96241

2. Maltose 6  phosphate glucosidase, EC 3.2.1.122
   H2O + Maltose 6'-phosphate <-> D-Glucose 6-phosphate + D-Glucose  (cytosol)
   Rhea 20421, 20422; KEGG R00838, R06115; MetaNetX MNXR101336

3. Beta-glucoside kinase
   ATP + Cellobiose + H2O -> ADP + D-Glucose 6-phosphate + D-Glucose + H+  (cytosol)
   Genes: k141_44_11
   MetaNetX MNXR96243

4. RXN-12960
   ATP + Maltose <-> ADP + H+ + Alpha-maltose 1-phosphate  (cytosol)

5. Maltosyltransferase  4 units specific
   2 Alpha-maltose 1-phosphate -> Glycogen 4 units linear glucan + 2 Phosphate  (cytosol)

6. 1 4 alpha glucan branching enzyme  glyg4n   bglyg4n
   Glycogen 4 units linear glucan -> Branching glycogen 4 units  (cytosol)

7. Glycogen debranching enzyme  bglyg4n   glyg4n
   Branching glycogen 4 units -> Glycogen 4 units linear glucan  (cytosol)
   Genes: k141_30_76

8. Isoamylase
   Branching glycogen 4 units + H2O -> Maltotetraose  (cytosol)
   Genes: k141_30_76

9. Alpha glucosidase, EC 3.2.1.20
   H2O + Maltose -> 2 D-Glucose  (cytosol)
   Genes: k141_30_76 or k141_95_74
   KEGG R00028; MetaNetX MNXR101350

10. PGMT_2
   Beta D Glucose 1 phosphate -> D-Glucose 6-phosphate  (cytosol)
   Genes: k141_71_128

Subsystem: Starch and sucrose metabolism